Nucleotide metabolism - Sellimonas caecigallum
KEGG pathway scag01232
Organism: Sellimonas caecigallum (Prokaryotes > Bacteria > Clostridia > Sellimonas)
Genes are placed on KEGG's reference pathway by orthology. The organism may not use every step.
Only part of this genome's gene assignments is listed here.
Class: Pathway map

## Guanine ribonucleotide biosynthesis, IMP => GDP,GTP (module M00050, partly present)
Step 1: IMP => Xanthosine 5'-phosphate. IMP + NAD+ + H2O <=> Xanthosine 5'-phosphate + NADH + H+ (R01130, EC 1.1.1.205). Catalysed by IMP dehydrogenase: guaB (ACI3DM_00745).
Step 2: Xanthosine 5'-phosphate => GMP. ATP + Xanthosine 5'-phosphate + Ammonia <=> AMP + Diphosphate + GMP (R01230, EC 6.3.5.2). Catalysed by GMP synthase (glutamine-hydrolysing): guaA (ACI3DM_04500). Alternatively: ATP + Xanthosine 5'-phosphate + L-Glutamine + H2O <=> AMP + Diphosphate + GMP + L-Glutamate (R01231, EC 6.3.5.2). Catalysed by GMP synthase (glutamine-hydrolysing): guaA.
Step 3: GMP <=> GDP. ATP + GMP <=> ADP + GDP (R00332, EC 2.7.4.8). Catalysed by guanylate kinase: gmk (ACI3DM_01435).
Step 4: GDP <=> GTP. Reaction R00330.

## Adenine ribonucleotide biosynthesis, IMP => ADP,ATP (module M00049, partly present)
Step 1: IMP => N6-(1,2-Dicarboxyethyl)-AMP. Reaction R01135.
Step 2: N6-(1,2-Dicarboxyethyl)-AMP => AMP. N6-(1,2-Dicarboxyethyl)-AMP <=> Fumarate + AMP (R01083, EC 4.3.2.2). Catalysed by adenylosuccinate lyase: purB (ACI3DM_13265).
Step 3: AMP <=> ADP. ATP + AMP <=> 2 ADP (R00127, EC 2.7.4.3). Catalysed by adenylate kinase: ACI3DM_08190.
Step 4: ADP <=> ATP. Reaction R00331.

## Further reactions
- dUMP => dTMP. dUMP + 5,10-Methylenetetrahydrofolate <=> Dihydrofolate + dTMP (R02101, EC 2.1.1.45). Catalysed by thymidylate synthase: thyA (ACI3DM_01950).
- Adenosine => Inosine. Adenosine + H2O <=> Inosine + Ammonia (R01560, EC 3.5.4.4). Catalysed by adenosine deaminase: add (ACI3DM_04320); purine-nucleoside/S-methyl-5'-thioadenosine phosphorylase / adenosine deaminase: pgeF (ACI3DM_13020).
- Inosine <=> Hypoxanthine. Inosine + Orthophosphate <=> Hypoxanthine + alpha-D-Ribose 1-phosphate (R01863, EC 2.4.2.1). Catalysed by purine-nucleoside phosphorylase: ACI3DM_04325; purine-nucleoside/S-methyl-5'-thioadenosine phosphorylase / adenosine deaminase: pgeF.
- UMP <=> UDP. ATP + UMP <=> ADP + UDP (R00158, EC 2.7.4.22). Catalysed by uridylate kinase: pyrH (ACI3DM_00060).
- Guanosine <=> Guanine. Guanosine + Orthophosphate <=> Guanine + alpha-D-Ribose 1-phosphate (R02147, EC 2.4.2.1). Catalysed by purine-nucleoside phosphorylase: ACI3DM_04325; purine-nucleoside/S-methyl-5'-thioadenosine phosphorylase / adenosine deaminase: pgeF.
- Adenine => Hypoxanthine. Adenine + H2O <=> Hypoxanthine + Ammonia (R01244, EC 3.5.4.2). Catalysed by adenine deaminase: ade (ACI3DM_06835).
- Hypoxanthine => IMP. IMP + Diphosphate <=> Hypoxanthine + 5-Phospho-alpha-D-ribose 1-diphosphate (R01132, EC 2.4.2.8). Catalysed by hypoxanthine phosphoribosyltransferase: hpt (ACI3DM_05500).
- dGTP => Deoxyguanosine. dGTP + H2O <=> Deoxyguanosine + Triphosphate (R01856, EC 3.1.5.1). Catalysed by dGTPase: ACI3DM_07035.
- Deoxyguanosine <=> Guanine. Deoxyguanosine + Orthophosphate <=> Guanine + 2-Deoxy-D-ribose 1-phosphate (R01969, EC 2.4.2.1). Catalysed by purine-nucleoside phosphorylase: ACI3DM_04325.
- Guanine => GMP. GMP + Diphosphate <=> Guanine + 5-Phospho-alpha-D-ribose 1-diphosphate (R01229, EC 2.4.2.8). Catalysed by hypoxanthine phosphoribosyltransferase: hpt.
- dGMP <=> dGDP. ATP + dGMP <=> ADP + dGDP (R02090, EC 2.7.4.8). Catalysed by guanylate kinase: gmk.
- Uracil => UMP. UMP + Diphosphate <=> Uracil + 5-Phospho-alpha-D-ribose 1-diphosphate (R00966, EC 2.4.2.9). Catalysed by uracil phosphoribosyltransferase: upp (ACI3DM_06670).
- Uridine <=> Uracil. Uridine + Orthophosphate <=> Uracil + alpha-D-Ribose 1-phosphate (R01876, EC 2.4.2.3). Catalysed by uridine phosphorylase: udp (ACI3DM_04370).
- CMP <=> CDP. ATP + CMP <=> ADP + CDP (R00512, EC 2.7.4.25). Catalysed by CMP/dCMP kinase: cmk (ACI3DM_10915).
- dCMP => dUMP. dCMP + H2O <=> dUMP + Ammonia (R01663, EC 3.5.4.12). Catalysed by dCMP deaminase: ACI3DM_06675.
- dCMP <=> dCDP. ATP + dCMP <=> ADP + dCDP (R01665, EC 2.7.4.25). Catalysed by CMP/dCMP kinase: cmk.
- Adenosine <=> Adenine. Adenosine + Orthophosphate <=> Adenine + alpha-D-Ribose 1-phosphate (R01561, EC 2.4.2.1). Catalysed by purine-nucleoside phosphorylase: ACI3DM_04325; purine-nucleoside/S-methyl-5'-thioadenosine phosphorylase / adenosine deaminase: pgeF.
- Xanthine => Xanthosine 5'-phosphate. Xanthosine 5'-phosphate + Diphosphate <=> Xanthine + 5-Phospho-alpha-D-ribose 1-diphosphate (R02142, EC 2.4.2.8). Catalysed by hypoxanthine phosphoribosyltransferase: hpt.
- Xanthosine <=> Xanthine. Xanthosine + Orthophosphate <=> Xanthine + alpha-D-Ribose 1-phosphate (R02297, EC 2.4.2.1). Catalysed by purine-nucleoside phosphorylase: ACI3DM_04325.
- Deoxyinosine <=> Hypoxanthine. Deoxyinosine + Orthophosphate <=> Hypoxanthine + 2-Deoxy-D-ribose 1-phosphate (R02748, EC 2.4.2.1). Catalysed by purine-nucleoside phosphorylase: ACI3DM_04325.
- dAMP <=> dADP. ATP + dAMP <=> ADP + dADP (R01547, EC 2.7.4.3). Catalysed by adenylate kinase: ACI3DM_08190.
- Deoxyadenosine => Deoxyinosine. Deoxyadenosine + H2O <=> Deoxyinosine + Ammonia (R02556, EC 3.5.4.4). Catalysed by adenosine deaminase: add.
- Deoxyadenosine <=> Adenine. Deoxyadenosine + Orthophosphate <=> Adenine + 2-Deoxy-D-ribose 1-phosphate (R02557, EC 2.4.2.1). Catalysed by purine-nucleoside phosphorylase: ACI3DM_04325.
